# 2-Oxocarboxylic acid metabolism - Streptomyces alboflavus
KEGG pathway salf01210
Organism: Streptomyces alboflavus (Prokaryotes > Bacteria > Actinomycetota > Streptomyces)
The steps and any description are KEGG's general ones. This genome's genes are matched to them by orthology.
Class: Pathway map

2-Oxocarboxylic acids, also called 2-oxo acids and alpha-keto acids, are the most elementary set of metabolites that includes pyruvate (2-oxopropanoate), 2-oxobutanoate, oxaloacetate (2-oxosuccinate) and 2-oxoglutarate. This diagram illustrates the architecture of chain extension and modification reaction modules for 2-oxocarboxylic acids. The chain extension module RM001 is a tricarboxylic pathway where acetyl-CoA derived carbon is used to extend the chain length by one. The chain modification modules RM002 (including RM032) and RM033, together with a reductive amination step (RC00006 or RC00036), generate basic and branched-chain amino acids, respectively. The modification module RM030 is used in the biosynthesis of glucosinolates, a class of plant secondary metabolites, for conversion to oxime followed by addition of thio-glucose moiety. Furthermore, the chain extension from 2-oxoadipate to 2-oxosuberate is followed by coenzyme B biosynthesis in methonogenic archaea.

Valine/isoleucine biosynthesis, pyruvate => valine / 2-oxobutanoate => isoleucine (module M00019, complete in this genome):
1. Pyruvate => (S)-2-Acetolactate. (S)-2-Acetolactate + CO2 <=> 2 Pyruvate (R00226, EC 2.2.1.6). Catalysed by acetolactate synthase I/II/III large subunit: SMD44_03063, SMD44_04676, SMD44_06123; acetolactate synthase I/III small subunit: SMD44_06124.
2. (S)-2-Acetolactate <=> 3-Hydroxy-3-methyl-2-oxobutanoic acid (R05071, EC 1.1.1.86). Catalysed by ketol-acid reductoisomerase: ilvC (SMD44_06125).
3. 3-Hydroxy-3-methyl-2-oxobutanoic acid => (R)-2,3-Dihydroxy-3-methylbutanoate. (R)-2,3-Dihydroxy-3-methylbutanoate + NADP+ <=> 3-Hydroxy-3-methyl-2-oxobutanoic acid + NADPH + H+ (R04440, EC 1.1.1.86). Catalysed by ketol-acid reductoisomerase: ilvC.
Alternative to steps 2-3: (S)-2-Acetolactate => (R)-2,3-Dihydroxy-3-methylbutanoate. (R)-2,3-Dihydroxy-3-methylbutanoate + NADP+ <=> (S)-2-Acetolactate + NADPH + H+ (R04439, EC 1.1.1.86). Catalysed by ketol-acid reductoisomerase: ilvC.
4. (R)-2,3-Dihydroxy-3-methylbutanoate => 3-Methyl-2-oxobutanoic acid. (R)-2,3-Dihydroxy-3-methylbutanoate <=> 3-Methyl-2-oxobutanoic acid + H2O (R04441, EC 4.2.1.9). Catalysed by dihydroxy-acid dehydratase: ilvD (SMD44_04912).
5. 3-Methyl-2-oxobutanoic acid <=> L-Valine. L-Valine + 2-Oxoglutarate <=> 3-Methyl-2-oxobutanoic acid + L-Glutamate (R01214, EC 2.6.1.42). Catalysed by branched-chain amino acid aminotransferase: SMD44_00063, SMD44_01587, SMD44_06147, SMD44_07434, SMD44_08642.
6. New starting compound: 2-Oxobutanoate => (S)-2-Aceto-2-hydroxybutanoate. Pyruvate + 2-Oxobutanoate <=> (S)-2-Aceto-2-hydroxybutanoate + CO2 (R08648, EC 2.2.1.6). Catalysed by acetolactate synthase I/II/III large subunit: SMD44_03063, SMD44_04676, SMD44_06123; acetolactate synthase I/III small subunit: SMD44_06124.
7. (S)-2-Aceto-2-hydroxybutanoate <=> (R)-3-Hydroxy-3-methyl-2-oxopentanoate (R05069, EC 1.1.1.86). Catalysed by ketol-acid reductoisomerase: ilvC.
8. (R)-3-Hydroxy-3-methyl-2-oxopentanoate => (R)-2,3-Dihydroxy-3-methylpentanoate. (R)-2,3-Dihydroxy-3-methylpentanoate + NADP+ <=> (R)-3-Hydroxy-3-methyl-2-oxopentanoate + NADPH + H+ (R05068, EC 1.1.1.86). Catalysed by ketol-acid reductoisomerase: ilvC.
9. (R)-2,3-Dihydroxy-3-methylpentanoate => (S)-3-Methyl-2-oxopentanoic acid. (R)-2,3-Dihydroxy-3-methylpentanoate <=> (S)-3-Methyl-2-oxopentanoic acid + H2O (R05070, EC 4.2.1.9). Catalysed by dihydroxy-acid dehydratase: ilvD.
10. (S)-3-Methyl-2-oxopentanoic acid <=> L-Isoleucine. L-Isoleucine + 2-Oxoglutarate <=> (S)-3-Methyl-2-oxopentanoic acid + L-Glutamate (R02199, EC 2.6.1.42). Catalysed by branched-chain amino acid aminotransferase: SMD44_00063, SMD44_01587, SMD44_06147, SMD44_07434, SMD44_08642.

Citrate cycle, first carbon oxidation, oxaloacetate => 2-oxoglutarate (module M00010, complete in this genome):
1. Oxaloacetate + Acetyl-CoA => Citrate. Citrate + CoA <=> Acetyl-CoA + H2O + Oxaloacetate (R00351, EC 2.3.3.1, 2.3.3.5). Catalysed by citrate synthase: SMD44_03036, SMD44_03750, SMD44_06466, SMD44_06467; 2-methylcitrate synthase: SMD44_00214.
2. Citrate => Isocitrate. Citrate <=> cis-Aconitate + H2O (R01325, EC 4.2.1.3). Catalysed by aconitate hydratase A / 2-methylisocitrate dehydratase: SMD44_06601. Then: Isocitrate <=> cis-Aconitate + H2O (R01900, EC 4.2.1.3). Catalysed by aconitate hydratase A / 2-methylisocitrate dehydratase: SMD44_06601. Alternatively: Citrate <=> Isocitrate (R01324, EC 4.2.1.3). Catalysed by aconitate hydratase A / 2-methylisocitrate dehydratase: SMD44_06601.
3. Isocitrate => 2-Oxoglutarate. Isocitrate + NADP+ <=> Oxalosuccinate + NADPH + H+ (R01899, EC 1.1.1.42). Catalysed by isocitrate dehydrogenase: SMD44_01631. Then: Oxalosuccinate <=> 2-Oxoglutarate + CO2 (R00268, EC 1.1.1.42). Catalysed by isocitrate dehydrogenase: SMD44_01631. Alternatively: Isocitrate + NADP+ <=> 2-Oxoglutarate + CO2 + NADPH + H+ (R00267, EC 1.1.1.42). Catalysed by isocitrate dehydrogenase: SMD44_01631.

Ornithine biosynthesis, glutamate => ornithine (module M00028, complete in this genome):
1. L-Glutamate => N-Acetyl-L-glutamate. Acetyl-CoA + L-Glutamate <=> CoA + N-Acetyl-L-glutamate (R00259, EC 2.3.1.1). Catalysed by amino-acid N-acetyltransferase: argA (SMD44_04885); glutamate N-acetyltransferase / amino-acid N-acetyltransferase: argJ (SMD44_01629), argJ (SMD44_07446); N-acetylglutamate synthase: SMD44_05695.
2. N-Acetyl-L-glutamate => N-Acetyl-L-glutamate 5-phosphate. ATP + N-Acetyl-L-glutamate <=> ADP + N-Acetyl-L-glutamate 5-phosphate (R02649, EC 2.7.2.8). Catalysed by acetylglutamate kinase: argB (SMD44_01628), argB (SMD44_07447).
3. N-Acetyl-L-glutamate 5-phosphate => N-Acetyl-L-glutamate 5-semialdehyde. N-Acetyl-L-glutamate 5-semialdehyde + Orthophosphate + NADP+ <=> N-Acetyl-L-glutamate 5-phosphate + NADPH + H+ (R03443, EC 1.2.1.38). Catalysed by N-acetyl-gamma-glutamyl-phosphate reductase: argC (SMD44_01630).
4. N-Acetyl-L-glutamate 5-semialdehyde => N-Acetylornithine. N-Acetylornithine + 2-Oxoglutarate <=> N-Acetyl-L-glutamate 5-semialdehyde + L-Glutamate (R02283, EC 2.6.1.11). Catalysed by acetylornithine/N-succinyldiaminopimelate aminotransferase: SMD44_01627, SMD44_07448.
5. N-Acetylornithine => L-Ornithine. N-Acetylornithine + L-Glutamate <=> L-Ornithine + N-Acetyl-L-glutamate (R02282, EC 2.3.1.35). Catalysed by glutamate N-acetyltransferase / amino-acid N-acetyltransferase: argJ.

Leucine biosynthesis, 2-oxoisovalerate => 2-oxoisocaproate (module M00432, complete in this genome):
1. 3-Methyl-2-oxobutanoic acid + Acetyl-CoA => alpha-Isopropylmalate. alpha-Isopropylmalate + CoA <=> Acetyl-CoA + 3-Methyl-2-oxobutanoic acid + H2O (R01213, EC 2.3.3.13). Catalysed by 2-isopropylmalate synthase: leuA (SMD44_00224), leuA (SMD44_02815), leuA (SMD44_06060), leuA (SMD44_06161).
2. alpha-Isopropylmalate => (2R,3S)-3-Isopropylmalate. alpha-Isopropylmalate <=> 2-Isopropylmaleate + H2O (R03968, EC 4.2.1.33). Catalysed by 3-isopropylmalate/(R)-2-methylmalate dehydratase large subunit: leuC (SMD44_06192); 3-isopropylmalate/(R)-2-methylmalate dehydratase small subunit: leuD (SMD44_06193). Then: (2R,3S)-3-Isopropylmalate <=> 2-Isopropylmaleate + H2O (R04001, EC 4.2.1.33). Catalysed by 3-isopropylmalate/(R)-2-methylmalate dehydratase large subunit: leuC; 3-isopropylmalate/(R)-2-methylmalate dehydratase small subunit: leuD.
3. (2R,3S)-3-Isopropylmalate => 4-Methyl-2-oxopentanoate. (2R,3S)-3-Isopropylmalate + NAD+ <=> (2S)-2-Isopropyl-3-oxosuccinate + NADH + H+ (R04426, EC 1.1.1.85). Catalysed by 3-isopropylmalate dehydrogenase: leuB (SMD44_06146). Then: 4-Methyl-2-oxopentanoate + CO2 <=> (2S)-2-Isopropyl-3-oxosuccinate (R01652). Non-enzymatic.

Ectoine biosynthesis, aspartate => ectoine (module M00033, complete in this genome):
1. L-Aspartate => 4-Phospho-L-aspartate. ATP + L-Aspartate <=> ADP + 4-Phospho-L-aspartate (R00480, EC 2.7.2.4). Catalysed by aspartate kinase: lysC (SMD44_04682).
2. 4-Phospho-L-aspartate => L-Aspartate 4-semialdehyde. L-Aspartate 4-semialdehyde + Orthophosphate + NADP+ <=> 4-Phospho-L-aspartate + NADPH + H+ (R02291, EC 1.2.1.11). Catalysed by aspartate-semialdehyde dehydrogenase: asd (SMD44_02944), asd (SMD44_04684).
3. L-Aspartate 4-semialdehyde => L-2,4-Diaminobutanoate. L-Glutamate + L-Aspartate 4-semialdehyde <=> 2-Oxoglutarate + L-2,4-Diaminobutanoate (R06977, EC 2.6.1.76). Catalysed by diaminobutyrate-2-oxoglutarate transaminase: SMD44_02014, SMD44_06427.
4. L-2,4-Diaminobutanoate => N(gamma)-Acetyldiaminobutyrate. L-2,4-Diaminobutanoate + Acetyl-CoA <=> N(gamma)-Acetyldiaminobutyrate + CoA (R06978, EC 2.3.1.178). Catalysed by L-2,4-diaminobutyric acid acetyltransferase: SMD44_02013.
5. N(gamma)-Acetyldiaminobutyrate => Ectoine. N(gamma)-Acetyldiaminobutyrate <=> H2O + Ectoine (R06979, EC 4.2.1.108). Catalysed by L-ectoine synthase: ectC (SMD44_02015).

Isoleucine biosynthesis, pyruvate => 2-oxobutanoate (module M00535, partly present):
1. Pyruvate => (R)-2-Methylmalate. Reaction R07399. No gene is listed for this step.
2. (R)-2-Methylmalate => 2-Methylmaleate. (R)-2-Methylmalate <=> 2-Methylmaleate + H2O (R03896, EC 4.2.1.35). Catalysed by 3-isopropylmalate/(R)-2-methylmalate dehydratase large subunit: leuC; 3-isopropylmalate/(R)-2-methylmalate dehydratase small subunit: leuD.
3. 2-Methylmaleate => D-erythro-3-Methylmalate. 2-Methylmaleate + H2O <=> D-erythro-3-Methylmalate (R03898, EC 4.2.1.35). Catalysed by 3-isopropylmalate/(R)-2-methylmalate dehydratase large subunit: leuC; 3-isopropylmalate/(R)-2-methylmalate dehydratase small subunit: leuD.
4. D-erythro-3-Methylmalate => 2-Oxobutanoate. 2-Oxobutanoate + CO2 + NADH + H+ <=> D-erythro-3-Methylmalate + NAD+ (R00994, EC 1.1.1.85). Catalysed by 3-isopropylmalate dehydrogenase: leuB.

Further reactions:
2-Oxoglutarate <=> L-Glutamate. L-Alanine + 2-Oxoglutarate <=> Pyruvate + L-Glutamate (R00258, EC 2.6.1.2). Catalysed by alanine-synthesizing transaminase: alaA (SMD44_05572), alaA (SMD44_06868).
Links 2-Oxoglutarate + L-Phenylalanine and L-Glutamate + Phenylpyruvate. L-Phenylalanine + 2-Oxoglutarate <=> Phenylpyruvate + L-Glutamate (R00694, EC 2.6.1.1). Catalysed by aspartate aminotransferase: SMD44_05207, SMD44_06527.
Links 2-Oxoglutarate + L-Tyrosine and L-Glutamate + 3-(4-Hydroxyphenyl)pyruvate. L-Tyrosine + 2-Oxoglutarate <=> 3-(4-Hydroxyphenyl)pyruvate + L-Glutamate (R00734, EC 2.6.1.1). Catalysed by aspartate aminotransferase: SMD44_05207, SMD44_06527.
2-Oxoglutarate => Succinyl-CoA. 2 Reduced ferredoxin + Succinyl-CoA + CO2 + 2 H+ <=> 2 Oxidized ferredoxin + 2-Oxoglutarate + CoA (R01197, EC 1.2.7.11, 1.2.7.3). Catalysed by 2-oxoglutarate/2-oxoacid ferredoxin oxidoreductase subunit alpha: korA (SMD44_05174); 2-oxoglutarate/2-oxoacid ferredoxin oxidoreductase subunit beta: korB (SMD44_05173).
2-Oxoglutarate => Succinyl-CoA. 2-Oxoglutarate + CoA + NAD+ <=> Succinyl-CoA + CO2 + NADH + H+ (R08549, EC 1.2.1.105). Catalysed by dihydrolipoyl dehydrogenase: SMD44_01160, SMD44_02387; multifunctional 2-oxoglutarate metabolism enzyme: SMD44_05857.
2-Oxoadipate => Glutaryl-CoA. 2-Oxoadipate + CoA + NAD+ <=> Glutaryl-CoA + CO2 + NADH + H+ (R01933, EC 1.2.1.-). Catalysed by dihydrolipoyl dehydrogenase: SMD44_01160, SMD44_02387.
2-Oxoadipate <=> L-2-Aminoadipate. L-2-Aminoadipate + 2-Oxoglutarate <=> 2-Oxoadipate + L-Glutamate (R01939, EC 2.6.1.39). Catalysed by 2-aminoadipate transaminase: SMD44_04949, SMD44_08471.
Pyruvate => Acetyl-CoA. Pyruvate + CoA + NAD+ <=> Acetyl-CoA + CO2 + NADH + H+ (R00209, EC 1.2.1.104). Catalysed by pyruvate dehydrogenase E1 component: aceE (SMD44_00223), aceE (SMD44_02390), aceE (SMD44_02623); dihydrolipoyl dehydrogenase: SMD44_01160, SMD44_02387; pyruvate dehydrogenase E2 component (dihydrolipoyllysine-residue acetyltransferase): SMD44_02388.
Pyruvate => Acetyl-CoA. 2 Reduced ferredoxin + Acetyl-CoA + CO2 + 2 H+ <=> 2 Oxidized ferredoxin + Pyruvate + CoA (R01196, EC 1.2.7.11). Catalysed by 2-oxoglutarate/2-oxoacid ferredoxin oxidoreductase subunit alpha: korA; 2-oxoglutarate/2-oxoacid ferredoxin oxidoreductase subunit beta: korB.
3-Methyl-2-oxobutanoic acid => 2-Methylpropanoyl-CoA. 3-Methyl-2-oxobutanoic acid + CoA + NAD+ <=> 2-Methylpropanoyl-CoA + CO2 + NADH + H+ (R01210, EC 1.2.1.25). Catalysed by 2-oxoisovalerate dehydrogenase E1 component subunit alpha: SMD44_04456, SMD44_04474; 2-oxoisovalerate dehydrogenase E1 component subunit beta: SMD44_04457, SMD44_04475; dihydrolipoyl dehydrogenase: SMD44_01160, SMD44_02387; 2-oxoisovalerate dehydrogenase E2 component (dihydrolipoyl transacylase): SMD44_04458, SMD44_04476.
2-Oxobutanoate <=> (S)-2-Aminobutanoate. (S)-2-Aminobutanoate + 2-Oxoglutarate <=> 2-Oxobutanoate + L-Glutamate (R10991, EC 2.6.1.42). Catalysed by branched-chain amino acid aminotransferase: SMD44_00063, SMD44_01587, SMD44_06147, SMD44_07434, SMD44_08642.
(S)-3-Methyl-2-oxopentanoic acid => (S)-2-Methylbutanoyl-CoA. (S)-3-Methyl-2-oxopentanoic acid + CoA + NAD+ <=> (S)-2-Methylbutanoyl-CoA + CO2 + NADH + H+ (R03171, EC 1.2.1.25). Catalysed by 2-oxoisovalerate dehydrogenase E1 component subunit alpha: SMD44_04456, SMD44_04474; 2-oxoisovalerate dehydrogenase E1 component subunit beta: SMD44_04457, SMD44_04475; dihydrolipoyl dehydrogenase: SMD44_01160, SMD44_02387; 2-oxoisovalerate dehydrogenase E2 component (dihydrolipoyl transacylase): SMD44_04458, SMD44_04476.
Oxaloacetate <=> L-Aspartate. L-Aspartate + 2-Oxoglutarate <=> Oxaloacetate + L-Glutamate (R00355, EC 2.6.1.1). Catalysed by aspartate aminotransferase: SMD44_05207, SMD44_06527.
alpha-Isopropylmalate => (2R,3S)-3-Isopropylmalate. (2R,3S)-3-Isopropylmalate <=> alpha-Isopropylmalate (R10170, EC 4.2.1.33). Catalysed by 3-isopropylmalate/(R)-2-methylmalate dehydratase large subunit: leuC; 3-isopropylmalate/(R)-2-methylmalate dehydratase small subunit: leuD.
(2R,3S)-3-Isopropylmalate => 4-Methyl-2-oxopentanoate. (2R,3S)-3-Isopropylmalate + NAD+ <=> 4-Methyl-2-oxopentanoate + CO2 + NADH + H+ (R10052, EC 1.1.1.85). Catalysed by 3-isopropylmalate dehydrogenase: leuB.
4-Methyl-2-oxopentanoate <=> L-Leucine. L-Leucine + 2-Oxoglutarate <=> 4-Methyl-2-oxopentanoate + L-Glutamate (R01090, EC 2.6.1.42). Catalysed by branched-chain amino acid aminotransferase: SMD44_00063, SMD44_01587, SMD44_06147, SMD44_07434, SMD44_08642.
4-Methyl-2-oxopentanoate => 3-Methylbutanoyl-CoA. 4-Methyl-2-oxopentanoate + CoA + NAD+ <=> 3-Methylbutanoyl-CoA + CO2 + NADH + H+ (R01651, EC 1.2.1.25). Catalysed by 2-oxoisovalerate dehydrogenase E1 component subunit alpha: SMD44_04456, SMD44_04474; 2-oxoisovalerate dehydrogenase E1 component subunit beta: SMD44_04457, SMD44_04475; dihydrolipoyl dehydrogenase: SMD44_01160, SMD44_02387; 2-oxoisovalerate dehydrogenase E2 component (dihydrolipoyl transacylase): SMD44_04458, SMD44_04476.
L-Alanine <=> Pyruvate. L-Alanine + Glyoxylate <=> Pyruvate + Glycine (R00369, EC 2.6.1.44, 2.6.1.-). Catalysed by alanine-glyoxylate transaminase / serine-glyoxylate transaminase / serine-pyruvate transaminase: SMD44_01087; 2-aminoadipate transaminase: SMD44_04949, SMD44_08471.
2-(2'-Methylthio)ethylmalic acid <=> 3-(2'-Methylthio)ethylmalic acid (R08620, EC 4.2.1.170). Catalysed by 3-isopropylmalate/(R)-2-methylmalate dehydratase large subunit: leuC.
Links 2-Oxo-5-methylthiopentanoic acid and Homomethionine. 2-Oxo-5-methylthiopentanoic acid + L-Amino acid <=> Homomethionine + 2-Oxo acid (R08622, EC 2.6.1.-). Catalysed by branched-chain amino acid aminotransferase: SMD44_00063, SMD44_01587, SMD44_06147, SMD44_07434, SMD44_08642.
2-(3'-Methylthio)propylmalic acid <=> 3-(3'-Methylthio)propylmalic acid (R08624, EC 4.2.1.170). Catalysed by 3-isopropylmalate/(R)-2-methylmalate dehydratase large subunit: leuC.
Links 2-Oxo-6-methylthiohexanoic acid and Dihomomethionine. 2-Oxo-6-methylthiohexanoic acid + L-Amino acid <=> Dihomomethionine + 2-Oxo acid (R08626, EC 2.6.1.-). Catalysed by branched-chain amino acid aminotransferase: SMD44_00063, SMD44_01587, SMD44_06147, SMD44_07434, SMD44_08642.
2-(4'-Methylthio)butylmalic acid <=> 3-(4'-Methylthio)butylmalic acid (R08628, EC 4.2.1.170). Catalysed by 3-isopropylmalate/(R)-2-methylmalate dehydratase large subunit: leuC.
2-(5'-Methylthio)pentylmalic acid <=> 3-(5'-Methylthio)pentylmalic acid (R08634, EC 4.2.1.170). Catalysed by 3-isopropylmalate/(R)-2-methylmalate dehydratase large subunit: leuC.
2-(6'-Methylthio)hexylmalic acid <=> 3-(6'-Methylthio)hexylmalic acid (R08641, EC 4.2.1.170). Catalysed by 3-isopropylmalate/(R)-2-methylmalate dehydratase large subunit: leuC.
2-(7'-Methylthio)heptylmalic acid <=> 3-(7'-Methylthio)heptylmalic acid (R08645, EC 4.2.1.170). Catalysed by 3-isopropylmalate/(R)-2-methylmalate dehydratase large subunit: leuC.

Modules complete in this genome:
Valine/isoleucine biosynthesis, pyruvate => valine / 2-oxobutanoate => isoleucine (M00019)
Ornithine biosynthesis, glutamate => ornithine (M00028)
Ectoine biosynthesis, aspartate => ectoine (M00033)
Citrate cycle, first carbon oxidation, oxaloacetate => 2-oxoglutarate (M00010)
Citrate cycle, second carbon oxidation, 2-oxoglutarate => oxaloacetate (M00011)
Leucine biosynthesis, 2-oxoisovalerate => 2-oxoisocaproate (M00432)
Pyruvate oxidation, pyruvate => acetyl-CoA (M00307)
